Amino sugar and nucleotide sugar metabolism in Lancefieldella parvula DSM 20469
Subsystem of KBase model GCF_000024225.1, a genome-scale metabolic model of Lancefieldella parvula DSM 20469. It holds 11 reactions and 10 genes.
The model file names no subsystems; reactions are grouped by the subsystem or pathway that their identifiers have in BiGG, VMH, KEGG or MetaCyc, so a group may be only a fragment of its pathway.

1. N-Acetyl-D-glucosamine-6-phosphate amidohydrolase, EC 3.5.1.25
   H2O + N-Acetyl-D-glucosamine 6-phosphate <=> Acetate + D-Glucosamine phosphate  (cytosol)
   Genes: nagA
   KEGG R02059

2. D-glucosamine-6-phosphate aminohydrolase (ketol isomerizing), EC 3.5.99.6
   H2O + D-Glucosamine phosphate => NH3 + D-fructose-6-phosphate  (cytosol)
   Genes: nagB
   KEGG R00765

3. D-Glucosamine 1-phosphate 1,6-phosphomutase, EC 5.4.2.10
   D-Glucosamine1-phosphate <=> D-Glucosamine phosphate  (cytosol)
   Genes: glmM and APAR_RS05205
   KEGG R02060

4. ATP:N-acyl-D-mannosamine 6-phosphotransferase, EC 2.7.1.60
   ATP + N-Acetyl-D-mannosamine <=> ADP + H+ + N-Acetylmannosamine 6-phosphate  (cytosol)
   Genes: APAR_RS04775
   KEGG R02705

5. N-Acetyl-D-glucosamine 6-phosphate 2-epimerase, EC 5.1.3.9
   N-Acetyl-D-glucosamine 6-phosphate <=> N-Acetylmannosamine 6-phosphate  (cytosol)
   Genes: APAR_RS04770
   KEGG R02087

6. UDP-N-acetylmuramate:NADP+ oxidoreductase, EC 1.1.1.158, 1.3.1.98
   NADP + UDP-MurNAc <=> NADPH + H+ + UDP-N-acetylglucosamine enolpyruvate  (cytosol)
   Genes: murB and murB
   KEGG R03192

7. Phosphoenolpyruvate:UDP-N-acetyl-D-glucosamine 1-carboxyvinyl-transferase, EC 2.5.1.7
   UDP-N-acetylglucosamine + Phosphoenolpyruvate <=> Phosphate + UDP-N-acetylglucosamine enolpyruvate  (cytosol)
   Genes: murA
   KEGG R00660

8. Acetyl-CoA:D-glucosamine-1-phosphate N-acetyltransferase, EC 2.3.1.157
   Acetyl-CoA + D-Glucosamine1-phosphate => CoA + H+ + N-Acetyl-D-glucosamine1-phosphate  (cytosol)
   Genes: glmU
   KEGG R05332

9. UTP:N-acetyl-alpha-D-glucosamine-1-phosphate uridylyltransferase, EC 2.7.7.23
   UTP + N-Acetyl-D-glucosamine1-phosphate <=> PPi + UDP-N-acetylglucosamine  (cytosol)
   Genes: glmU
   KEGG R00416

10. UDP-N-acetyl-D-glucosamine 4-epimerase, EC 5.1.3.2, 5.1.3.7
   UDP-N-acetylglucosamine <=> UDP-N-acetyl-D-galactosamine  (cytosol)
   Genes: galE
   KEGG R00418

11. N-acetyl-D-mannosamine N-acetylmannosaminohydrolase, EC 3.2.1.-, 5.1.3.14
   UDP + N-Acetyl-D-mannosamine => H2O + UDP-N-acetyl-D-mannosamine  (cytosol)
   KEGG R02707